AGORA 1.03 Bifidobacterium longum longum BBMN68: Vitamin B2 metabolism
Organism: Bifidobacterium longum longum BBMN68
6 reactions and 8 genes.

1. Ferroxidase (FERO), EC 1.16.3.1
   4 Fe2+ + 4 H+ + O2 → 4 Fe3+ + 2 H2O  (cytosol)
   Genes: 890402.8.peg.1394

2. GTP diphosphokinase (GTPDPK), EC 2.7.6.5
   ATP + GTP → AMP + Guanosine 3-diphosphate 5-triphosphate + H+  (cytosol)
   Genes: 890402.8.peg.341 or 890402.8.peg.305

3. 5-Nucleotidase (dTMP) (NTD5_a), EC 3.1.3.35, 3.1.3.5, 3.1.3.89
   H2O + NMN → phosphate + N-Ribosylnicotinamide  (cytosol)
   Genes: 890402.8.peg.56 or 890402.8.peg.68 or 890402.8.peg.67

4. Riboflavin Kinase (RBFK), EC 2.7.1.26
   ATP + Riboflavin → ADP + FMN + H+  (cytosol)
   Genes: 890402.8.peg.1709 and 890402.8.peg.1709

5. FMN Adenylyltransferase (FMNAT), EC 2.7.7.2
   ATP + FMN + H+ → FAD + Diphosphate  (cytosol)
   Genes: 890402.8.peg.1709 and 890402.8.peg.1709

6. FMN reductase (FMNRx2), EC 1.5.1.-, 1.5.1.38, 1.5.1.39
   FMN + H+ + NADPH → Reduced FMN + NADP+  (cytosol)
   Genes: 890402.8.peg.1484

Genes: 890402.8.peg.1394, 890402.8.peg.1709, 890402.8.peg.1484, 890402.8.peg.341, 890402.8.peg.305, 890402.8.peg.56, 890402.8.peg.68, 890402.8.peg.67